A KEGG organism pathway
Organism: Coriobacterium glomerans (Prokaryotes > Bacteria > Actinomycetota > Coriobacterium)
Genes are placed on KEGG's reference pathway by orthology. The organism may not use every step.
Only part of this genome's gene assignments is listed here. (part 2 of 4)

[Reaction sequence 21]
9. 1-(5'-Phosphoribosyl)-5-amino-4-(N-succinocarboxamide)-imidazole <=> 1-(5'-Phosphoribosyl)-5-amino-4-imidazolecarboxamide. 1-(5'-Phosphoribosyl)-5-amino-4-(N-succinocarboxamide)-imidazole <=> Fumarate + 1-(5'-Phosphoribosyl)-5-amino-4-imidazolecarboxamide (R04559, EC 4.3.2.2). Catalysed by adenylosuccinate lyase: Corgl_0035.
10. 1-(5'-Phosphoribosyl)-5-amino-4-imidazolecarboxamide <=> 1-(5'-Phosphoribosyl)-5-formamido-4-imidazolecarboxamide. 10-Formyltetrahydrofolate + 1-(5'-Phosphoribosyl)-5-amino-4-imidazolecarboxamide <=> Tetrahydrofolate + 1-(5'-Phosphoribosyl)-5-formamido-4-imidazolecarboxamide (R04560, EC 2.1.2.3). Catalysed by phosphoribosylaminoimidazolecarboxamide formyltransferase / IMP cyclohydrolase: IMP (Corgl_0507).
11. 1-(5'-Phosphoribosyl)-5-formamido-4-imidazolecarboxamide <=> IMP. IMP + H2O <=> 1-(5'-Phosphoribosyl)-5-formamido-4-imidazolecarboxamide (R01127, EC 3.5.4.10). Catalysed by phosphoribosylaminoimidazolecarboxamide formyltransferase / IMP cyclohydrolase: IMP.

[Reaction sequence 22 (genes listed for only part of it)]
1. beta-D-Glucose 6-phosphate <=> D-Glucono-1,5-lactone 6-phosphate. Reaction R02736 or R10907.
2. D-Glucono-1,5-lactone 6-phosphate <=> 6-Phospho-D-gluconate. Reaction R02035.
3. 6-Phospho-D-gluconate <=> D-Ribulose 5-phosphate. 6-Phospho-D-gluconate + NADP+ <=> D-Ribulose 5-phosphate + CO2 + NADPH + H+ (R01528, EC 1.1.1.44). Catalysed by 6-phosphogluconate dehydrogenase: Corgl_1519. Alternatively: 6-Phospho-D-gluconate + NAD+ <=> D-Ribulose 5-phosphate + CO2 + NADH + H+ (R10221, EC 1.1.1.343). Catalysed by 6-phosphogluconate dehydrogenase: Corgl_1519.
4. D-Ribulose 5-phosphate <=> D-Xylulose 5-phosphate. Reaction R01529 (Corgl_0569, Corgl_0912, Corgl_1231), as in step 4 of reaction sequence 9.
5. From the product of step 3: D-Ribulose 5-phosphate <=> D-Ribose 5-phosphate. Reaction R01056 (Corgl_0181), as in step 5 of reaction sequence 9.
6. D-Ribose 5-phosphate + D-Xylulose 5-phosphate <=> Sedoheptulose 7-phosphate + D-Glyceraldehyde 3-phosphate. Reaction R01641 (Corgl_0642, Corgl_0643, Corgl_1611, Corgl_1612), as in step 3 of reaction sequence 9.
7. Sedoheptulose 7-phosphate + D-Glyceraldehyde 3-phosphate <=> D-Erythrose 4-phosphate + D-Fructose 6-phosphate. Reaction R08575 (Corgl_0676), as in step 2 of reaction sequence 9.
8. D-Erythrose 4-phosphate + D-Xylulose 5-phosphate <=> D-Fructose 6-phosphate + D-Glyceraldehyde 3-phosphate. Reaction R01067 (Corgl_0642, Corgl_0643, Corgl_1611, Corgl_1612), as in step 1 of reaction sequence 9.
9. D-Fructose 6-phosphate <=> alpha-D-Glucose 6-phosphate. Reaction R13199 (Corgl_0700), as in step 2 of reaction sequence 1.
10. alpha-D-Glucose 6-phosphate <=> beta-D-Glucose 6-phosphate (R02739, EC 5.3.1.9). Catalysed by glucose-6-phosphate isomerase: Corgl_0700.

[Reaction sequence 23 (genes listed for only part of it)]
1. Sulfur-carrier protein <=> Adenylyl-[sulfur-carrier protein]. Sulfur-carrier protein + ATP <=> Adenylyl-[sulfur-carrier protein] + Diphosphate (R07459, EC 2.7.7.73). Catalysed by sulfur carrier protein ThiS adenylyltransferase: Corgl_0460.
2. Adenylyl-[sulfur-carrier protein] <=> Thiocarboxy-[sulfur-carrier protein]. [Enzyme]-S-sulfanylcysteine + Adenylyl-[sulfur-carrier protein] + Reduced acceptor <=> AMP + Thiocarboxy-[sulfur-carrier protein] + [Enzyme]-cysteine + Acceptor (R07461, EC 2.8.1.4). Catalysed by tRNA uracil 4-sulfurtransferase: Corgl_1020.
3. New starting compound: L-Tyrosine <=> Iminoglycine. L-Tyrosine + S-Adenosyl-L-methionine + Reduced acceptor <=> Iminoglycine + 4-Cresol + 5'-Deoxyadenosine + L-Methionine + Acceptor (R10246, EC 4.1.99.19). Catalysed by 2-iminoacetate synthase: Corgl_0944.
4. 1-Deoxy-D-xylulose 5-phosphate + Iminoglycine + Thiocarboxy-[sulfur-carrier protein] <=> 2-[(2R,5Z)-2-Carboxy-4-methylthiazol-5(2H)-ylidene]ethyl phosphate. 1-Deoxy-D-xylulose 5-phosphate + Iminoglycine + Thiocarboxy-[sulfur-carrier protein] <=> 2-[(2R,5Z)-2-Carboxy-4-methylthiazol-5(2H)-ylidene]ethyl phosphate + Sulfur-carrier protein + 2 H2O (R10247, EC 2.8.1.10). Catalysed by thiazole synthase: Corgl_0461.
5. 2-[(2R,5Z)-2-Carboxy-4-methylthiazol-5(2H)-ylidene]ethyl phosphate <=> 2-(2-Carboxy-4-methylthiazol-5-yl)ethyl phosphate. Reaction R09977.
6. New starting compound: Aminoimidazole ribotide <=> 4-Amino-2-methyl-5-(phosphooxymethyl)pyrimidine. Aminoimidazole ribotide + S-Adenosyl-L-methionine <=> 4-Amino-2-methyl-5-(phosphooxymethyl)pyrimidine + 5'-Deoxyadenosine + L-Methionine + Formate + CO (R03472, EC 4.1.99.17). Catalysed by phosphomethylpyrimidine synthase: Corgl_1225.
7. 4-Amino-2-methyl-5-(phosphooxymethyl)pyrimidine <=> 4-Amino-5-hydroxymethyl-2-methylpyrimidine diphosphate. Reaction R04509 (Corgl_1228), as in step 3 of reaction sequence 15.
8. 4-Amino-5-hydroxymethyl-2-methylpyrimidine diphosphate + 2-(2-Carboxy-4-methylthiazol-5-yl)ethyl phosphate <=> Thiamin monophosphate. 4-Amino-5-hydroxymethyl-2-methylpyrimidine diphosphate + 2-(2-Carboxy-4-methylthiazol-5-yl)ethyl phosphate <=> Thiamin monophosphate + Diphosphate + CO2 (R10712, EC 2.5.1.3). Catalysed by thiamine-phosphate pyrophosphorylase: Corgl_1227.
9. Thiamin monophosphate <=> Thiamin diphosphate. Reaction R00617.

[Reaction sequence 24]
1. L-Glutamine <=> Carbamoyl phosphate. 2 ATP + L-Glutamine + HCO3- + H2O <=> 2 ADP + Orthophosphate + L-Glutamate + Carbamoyl phosphate (R00575, EC 6.3.5.5). Catalysed by carbamoyl-phosphate synthase large subunit: Corgl_1768; carbamoyl-phosphate synthase small subunit: Corgl_1769.
2. Carbamoyl phosphate <=> N-Carbamoyl-L-aspartate. Carbamoyl phosphate + L-Aspartate <=> Orthophosphate + N-Carbamoyl-L-aspartate (R01397, EC 2.1.3.2). Catalysed by aspartate carbamoyltransferase catalytic subunit: Corgl_1031.
3. N-Carbamoyl-L-aspartate <=> (S)-Dihydroorotate. (S)-Dihydroorotate + H2O <=> N-Carbamoyl-L-aspartate (R01993, EC 3.5.2.3). Catalysed by dihydroorotase: Corgl_1030.
4. (S)-Dihydroorotate <=> Orotate. (S)-Dihydroorotate + NAD+ <=> Orotate + H+ + NADH (R01869, EC 1.3.1.14). Catalysed by dihydroorotate dehydrogenase electron transfer subunit: Corgl_1029; dihydroorotate dehydrogenase (NAD+) catalytic subunit: Corgl_1028.
5. Orotate + 5-Phospho-alpha-D-ribose 1-diphosphate <=> Orotidine 5'-phosphate. Orotidine 5'-phosphate + Diphosphate <=> Orotate + 5-Phospho-alpha-D-ribose 1-diphosphate (R01870, EC 2.4.2.10). Catalysed by orotate phosphoribosyltransferase: Corgl_0130.
6. Orotidine 5'-phosphate <=> UMP. Orotidine 5'-phosphate <=> UMP + CO2 (R00965, EC 4.1.1.23). Catalysed by orotidine-5'-phosphate decarboxylase: Corgl_1024.

[Reaction sequence 25 (genes listed for only part of it)]
1. UDP <=> dUDP. Reaction R02018.
2. dUDP <=> dUTP. ATP + dUDP <=> ADP + dUTP (R02331, EC 2.7.4.6). Catalysed by nucleoside-diphosphate kinase: Corgl_1205.
3. dUTP <=> dUMP. dUTP + H2O <=> dUMP + Diphosphate (R02100, EC 3.6.1.23). Catalysed by dUTP diphosphatase: Corgl_0969.
4. dUMP <=> dTMP. dUMP + 5,10-Methylenetetrahydrofolate <=> Dihydrofolate + dTMP (R02101, EC 2.1.1.45). Catalysed by thymidylate synthase: Corgl_0817.
5. dTMP <=> dTDP. ATP + dTMP <=> ADP + dTDP (R02094, EC 2.7.4.9). Catalysed by dTMP kinase: Corgl_0429.
6. dTDP <=> dTTP. ATP + dTDP <=> ADP + dTTP (R02093, EC 2.7.4.6). Catalysed by nucleoside-diphosphate kinase: Corgl_1205.

[Reaction sequence 26 (genes listed for only part of it)]
1. ADP <=> dADP. Reaction R02017.
2. dADP <=> dATP. ATP + dADP <=> ADP + dATP (R01137, EC 2.7.4.6). Catalysed by nucleoside-diphosphate kinase: Corgl_1205.
3. New starting compound: GDP <=> dGDP. Reaction R02019.
4. dGDP <=> dGTP. ATP + dGDP <=> ADP + dGTP (R01857, EC 2.7.4.6). Catalysed by nucleoside-diphosphate kinase: Corgl_1205.
5. New starting compound: CDP <=> dCDP. Reaction R02024.
6. dCDP <=> dCTP. ATP + dCDP <=> ADP + dCTP (R02326, EC 2.7.4.6). Catalysed by nucleoside-diphosphate kinase: Corgl_1205.
7. New starting compound: UDP <=> dUDP. Reaction R02018.
8. dUDP <=> dUTP. Reaction R02331 (Corgl_1205), as in step 2 of reaction sequence 25.

[Reaction sequence 27 (genes listed for only part of it)]
1. L-Valine <=> 3-Methyl-2-oxobutanoic acid. L-Valine + 2-Oxoglutarate <=> 3-Methyl-2-oxobutanoic acid + L-Glutamate (R01214, EC 2.6.1.42). Catalysed by branched-chain amino acid aminotransferase: Corgl_0086.
2. 3-Methyl-2-oxobutanoic acid <=> 2-Dehydropantoate. 5,10-Methylenetetrahydrofolate + 3-Methyl-2-oxobutanoic acid + H2O <=> Tetrahydrofolate + 2-Dehydropantoate (R01226, EC 2.1.2.11). Catalysed by 3-methyl-2-oxobutanoate hydroxymethyltransferase: Corgl_0845.
3. 2-Dehydropantoate <=> (R)-Pantoate. Reaction R02472.
4. New starting compound: L-Aspartate <=> beta-Alanine. L-Aspartate <=> beta-Alanine + CO2 (R00489, EC 4.1.1.11). Catalysed by aspartate 1-decarboxylase: Corgl_0847.
5. (R)-Pantoate + beta-Alanine <=> Pantothenate. ATP + (R)-Pantoate + beta-Alanine <=> AMP + Diphosphate + Pantothenate (R02473, EC 6.3.2.1). Catalysed by pantoate--beta-alanine ligase: Corgl_0846.

[Reaction sequence 28 (genes listed for only part of it)]
1. Ascorbate <=> L-Ascorbate 6-phosphate. Protein N(pi)-phospho-L-histidine + Ascorbate <=> Protein histidine + L-Ascorbate 6-phosphate (R07671, EC 2.7.1.194). Catalysed by ascorbate PTS system EIIA or EIIAB component: Corgl_0566, Corgl_0111, Corgl_0480, Corgl_0673, Corgl_1518; ascorbate PTS system EIIB component: Corgl_0112, Corgl_0482, Corgl_0675, Corgl_1516; ascorbate PTS system EIIC component: Corgl_0113, Corgl_0481, Corgl_0674, Corgl_1517.
2. L-Ascorbate 6-phosphate <=> 3-Dehydro-L-gulonate 6-phosphate. L-Ascorbate 6-phosphate + H2O <=> 3-Dehydro-L-gulonate 6-phosphate (R07677, EC 3.1.1.-). Catalysed by L-ascorbate 6-phosphate lactonase: Corgl_0484, Corgl_1515.
3. 3-Dehydro-L-gulonate 6-phosphate <=> L-Xylulose 5-phosphate. Reaction R07125.
4. L-Xylulose 5-phosphate <=> L-Ribulose 5-phosphate. L-Ribulose 5-phosphate <=> L-Xylulose 5-phosphate (R03244, EC 5.1.3.22). Catalysed by L-ribulose-5-phosphate 3-epimerase: Corgl_0485.
5. L-Ribulose 5-phosphate <=> D-Xylulose 5-phosphate (R05850, EC 5.1.3.4). Catalysed by L-ribulose-5-phosphate 4-epimerase: Corgl_0364.

[Reaction sequence 29 (genes listed for only part of it)]
1. Ammonia <=> L-Glutamine. ATP + L-Glutamate + Ammonia <=> ADP + Orthophosphate + L-Glutamine (R00253, EC 6.3.1.2). Catalysed by glutamine synthetase: Corgl_1417, Corgl_1455.
2. L-Glutamine <=> Carbamoyl phosphate. Reaction R00575 (Corgl_1768, Corgl_1769), as in step 1 of reaction sequence 24.
3. Carbamoyl phosphate <=> L-Citrulline. Carbamoyl phosphate + L-Ornithine <=> Orthophosphate + L-Citrulline (R01398, EC 2.1.3.3). Catalysed by ornithine carbamoyltransferase: Corgl_0749.
4. L-Citrulline <=> N-(L-Arginino)succinate. Reaction R01954.
5. N-(L-Arginino)succinate <=> L-Arginine. N-(L-Arginino)succinate <=> Fumarate + L-Arginine (R01086, EC 4.3.2.1). Catalysed by argininosuccinate lyase: Corgl_1206.
6. L-Arginine <=> CO2 + Ammonia. Reaction R13308.

[Reaction sequence 30 (genes listed for only part of it)]
1. Decaprenol phosphate + UDP-N-acetyl-D-glucosamine <=> GlcNAc-pyrophosphoryldecaprenol. UDP-N-acetyl-D-glucosamine + Decaprenol phosphate <=> UMP + GlcNAc-pyrophosphoryldecaprenol (R12075, EC 2.7.8.35). Catalysed by UDP-GlcNAc:undecaprenyl-phosphate/decaprenyl-phosphate GlcNAc-1-phosphate transferase: Corgl_0663.
2. GlcNAc-pyrophosphoryldecaprenol + dTDP-L-rhamnose <=> Rhamnosyl-N-acetyl-glucosaminyl-decaprenyl diphosphate. Reaction R12077.
3. Rhamnosyl-N-acetyl-glucosaminyl-decaprenyl diphosphate + UDP-alpha-D-galactofuranose <=> Glycolipid 3. UDP-alpha-D-galactofuranose + Rhamnosyl-N-acetyl-glucosaminyl-decaprenyl diphosphate <=> UDP + Glycolipid 3 (R12078, EC 2.4.1.287). Catalysed by rhamnopyranosyl-N-acetylglucosaminyl-diphospho-decaprenol beta-1,3/1,4-galactofuranosyltransferase: Corgl_0717.
4. Glycolipid 3 <=> Glycolipid 4. UDP-alpha-D-galactofuranose + Glycolipid 3 <=> UDP + Glycolipid 4 (R12079, EC 2.4.1.287). Catalysed by rhamnopyranosyl-N-acetylglucosaminyl-diphospho-decaprenol beta-1,3/1,4-galactofuranosyltransferase: Corgl_0717.
5. Glycolipid 4 <=> Glycolipid 5. UDP-alpha-D-galactofuranose + Glycolipid 4 <=> UDP + Glycolipid 5 (R12080, EC 2.4.1.288). Catalysed by galactofuranosylgalactofuranosylrhamnosyl-N-acetylglucosaminyl-diphospho-decaprenol beta-1,5/1,6-galactofuranosyltransferase: Corgl_1113.

[Reaction sequence 31 (genes listed for only part of it)]
1. Tetrahydrofolate <=> 5,10-Methylenetetrahydrofolate. Reaction R00945.
2. 5,10-Methylenetetrahydrofolate <=> 5,10-Methenyltetrahydrofolate. 5,10-Methylenetetrahydrofolate + NADP+ <=> 5,10-Methenyltetrahydrofolate + NADPH (R01220, EC 1.5.1.5). Catalysed by methylenetetrahydrofolate dehydrogenase (NADP+) / methenyltetrahydrofolate cyclohydrolase: 5 (Corgl_1158).
3. 5,10-Methenyltetrahydrofolate <=> 10-Formyltetrahydrofolate. 5,10-Methenyltetrahydrofolate + H2O <=> 10-Formyltetrahydrofolate + H+ (R01655, EC 3.5.4.9). Catalysed by methylenetetrahydrofolate dehydrogenase (NADP+) / methenyltetrahydrofolate cyclohydrolase: 5.
4. 10-Formyltetrahydrofolate <=> Tetrahydrofolate. Tetrahydrofolate + Formate + ATP <=> ADP + Orthophosphate + 10-Formyltetrahydrofolate (R00943, EC 6.3.4.3). Catalysed by formate--tetrahydrofolate ligase: Corgl_1159.

[Reaction sequence 32]
1. Phosphoenolpyruvate <=> Oxaloacetate. Orthophosphate + Oxaloacetate <=> H2O + Phosphoenolpyruvate + CO2 (R00345, EC 4.1.1.31). Catalysed by phosphoenolpyruvate carboxylase: Corgl_1468.
2. Oxaloacetate <=> L-Aspartate. L-Aspartate + 2-Oxoglutarate <=> Oxaloacetate + L-Glutamate (R00355, EC 2.6.1.1). Catalysed by aspartate aminotransferase: Corgl_0545.
3. L-Aspartate <=> Oxaloacetate. Reaction R00355 (Corgl_0545), as in step 2 of reaction sequence 32.
4. Oxaloacetate <=> Phosphoenolpyruvate. Reaction R00341 (Corgl_0660), as in step 1 of reaction sequence 3.

[Reaction sequence 33 (genes listed for only part of it)]
1. L-Methionine <=> S-Adenosyl-L-methionine. Orthophosphate + Diphosphate + S-Adenosyl-L-methionine <=> ATP + L-Methionine + H2O (R00177, EC 2.5.1.6). Catalysed by S-adenosylmethionine synthetase: Corgl_1080.
2. S-Adenosyl-L-methionine <=> S-Adenosyl-L-homocysteine. S-Adenosyl-L-methionine + DNA cytosine <=> S-Adenosyl-L-homocysteine + 5-Methylcytosine in DNA (R04858, EC 2.1.1.37). Catalysed by DNA (cytosine-5)-methyltransferase 1: Corgl_0452, Corgl_1529.
3. S-Adenosyl-L-homocysteine <=> L-Homocysteine. Reaction R00192.
4. L-Serine + L-Homocysteine <=> L-Cystathionine. Reaction R01290.

[Reaction sequence 34]
1. Starch <=> D-Glucose 1-phosphate. Starch + Orthophosphate <=> Amylose + D-Glucose 1-phosphate (R02111, EC 2.4.1.1). Catalysed by glycogen phosphorylase: Corgl_1070; 4-alpha-glucanotransferase: Corgl_1213.
2. D-Glucose 1-phosphate <=> D-Glucose 6-phosphate (R08639, EC 5.4.2.2). Catalysed by phosphoglucomutase: Corgl_0044, Corgl_1196.

[Reaction sequence 35 (genes listed for only part of it)]
1. D-Fructose 6-phosphate <=> D-Mannose 6-phosphate. D-Mannose 6-phosphate <=> D-Fructose 6-phosphate (R00772, EC 5.3.1.8). Catalysed by mannose-6-phosphate isomerase: Corgl_1460.
2. D-Mannose 6-phosphate <=> D-Mannose 1-phosphate. Reaction R01818.
3. D-Mannose 1-phosphate <=> GDP-mannose. GTP + D-Mannose 1-phosphate <=> Diphosphate + GDP-mannose (R00885, EC 2.7.7.13). Catalysed by mannose-1-phosphate guanylyltransferase: Corgl_1195.

[Further reactions]
- Acetaldehyde <=> Acetyl-CoA. Acetaldehyde + CoA + NAD+ <=> Acetyl-CoA + NADH + H+ (R00228, EC 1.2.1.10). Catalysed by acetaldehyde dehydrogenase / alcohol dehydrogenase: alcohol (Corgl_1066).
- Acetyl-CoA <=> Pyruvate. 2 Reduced ferredoxin + Acetyl-CoA + CO2 + 2 H+ <=> 2 Oxidized ferredoxin + Pyruvate + CoA (R01196, EC 1.2.7.1). Catalysed by pyruvate-ferredoxin/flavodoxin oxidoreductase: Corgl_1648.
- Acetyl-CoA <=> Pyruvate. Pyruvate + CoA + Oxidized flavodoxin <=> Acetyl-CoA + CO2 + Reduced flavodoxin (R10866, EC 1.2.8.1). Catalysed by pyruvate-ferredoxin/flavodoxin oxidoreductase: Corgl_1648.
- Pyruvate <=> Phosphoenolpyruvate. ATP + Pyruvate + Orthophosphate <=> AMP + Phosphoenolpyruvate + Diphosphate (R00206, EC 2.7.9.1). Catalysed by pyruvate, orthophosphate dikinase: Corgl_0876.
- 2-Oxoglutarate <=> L-Glutamate. L-Glutamate + NADP+ + H2O <=> 2-Oxoglutarate + Ammonia + NADPH + H+ (R00248, EC 1.4.1.13, 1.4.1.3, 1.4.1.4). Catalysed by glutamate dehydrogenase (NAD(P)+): Corgl_0794; glutamate dehydrogenase (NADP+): Corgl_0803; glutamate synthase (NADPH) small chain: Corgl_1746.
- D-Erythrose 4-phosphate + Glycerone phosphate <=> Sedoheptulose 1,7-bisphosphate. Sedoheptulose 1,7-bisphosphate <=> Glycerone phosphate + D-Erythrose 4-phosphate (R01829, EC 4.1.2.13). Catalysed by fructose-bisphosphate aldolase, class II: Corgl_0110, Corgl_0612, Corgl_0951, Corgl_1557.
- S-Adenosylmethioninamine <=> 5'-Methylthioadenosine. S-Adenosylmethioninamine + Putrescine <=> 5'-Methylthioadenosine + Spermidine (R01920, EC 2.5.1.16). Catalysed by spermidine synthase: Corgl_0597.
- 5'-Methylthioadenosine <=> 5-Methylthio-D-ribose. 5'-Methylthioadenosine + H2O <=> Adenine + 5-Methylthio-D-ribose (R01401, EC 3.2.2.9). Catalysed by adenosylhomocysteine nucleosidase: Corgl_1555.
- 5-Methylthio-D-ribose <=> S-Methyl-5-thio-D-ribose 1-phosphate. ATP + 5-Methylthio-D-ribose <=> ADP + S-Methyl-5-thio-D-ribose 1-phosphate (R04143, EC 2.7.1.100). Catalysed by 5-methylthioribose kinase: Corgl_0563.
- 5'-Methylthioadenosine <=> S-Methyl-5-thio-D-ribose 1-phosphate. 5'-Methylthioadenosine + Orthophosphate <=> Adenine + S-Methyl-5-thio-D-ribose 1-phosphate (R01402, EC 2.4.2.28). Catalysed by purine-nucleoside/S-methyl-5'-thioadenosine phosphorylase / adenosine deaminase: Corgl_0767.
- S-Methyl-5-thio-D-ribose 1-phosphate <=> S-Methyl-5-thio-D-ribulose 1-phosphate (R04420, EC 5.3.1.23). Catalysed by methylthioribose-1-phosphate isomerase: Corgl_0564.
- trans-Anhydromevalonate 5-phosphate <=> Isopentenyl phosphate. trans-Anhydromevalonate 5-phosphate <=> Isopentenyl phosphate + CO2 (R12895, EC 4.1.1.126). Catalysed by flavin prenyltransferase: Corgl_0124.
- (S)-3-Methyl-2-oxopentanoic acid <=> L-Isoleucine. L-Isoleucine + 2-Oxoglutarate <=> (S)-3-Methyl-2-oxopentanoic acid + L-Glutamate (R02199, EC 2.6.1.42). Catalysed by branched-chain amino acid aminotransferase: Corgl_0086.
- L-2-Aminoadipate <=> 2-Oxoadipate. L-2-Aminoadipate + 2-Oxoglutarate <=> 2-Oxoadipate + L-Glutamate (R01939, EC 2.6.1.39). Catalysed by 2-aminoadipate transaminase: Corgl_1498.
- L-Histidinol phosphate <=> L-Histidinol. L-Histidinol phosphate + H2O <=> L-Histidinol + Orthophosphate (R03013, EC 3.1.3.15). Catalysed by histidinol-phosphatase (PHP family): Corgl_0812.
- D-Glycerate <=> 2-Phospho-D-glycerate. D-Glycerate + ATP <=> 2-Phospho-D-glycerate + ADP (R08572, EC 2.7.1.165). Catalysed by glycerate 2-kinase: Corgl_1343.
- L-Glutamate <=> L-Glutamyl-tRNA(Glu). tRNA(Glu) + L-Glutamate + ATP <=> L-Glutamyl-tRNA(Glu) + Diphosphate + AMP (R05578, EC 6.1.1.17). Catalysed by glutamyl-tRNA synthetase: Corgl_0477, Corgl_1081.
- (S)-4-Amino-5-oxopentanoate <=> 5-Aminolevulinate. 5-Aminolevulinate <=> (S)-4-Amino-5-oxopentanoate (R02272, EC 5.4.3.8). Catalysed by glutamate-1-semialdehyde 2,1-aminomutase: Corgl_0797.
- 2-Phosphoglycolate <=> Glycolate. 2-Phosphoglycolate + H2O <=> Glycolate + Orthophosphate (R01334, EC 3.1.3.18). Catalysed by phosphoglycolate phosphatase: Corgl_0132, Corgl_1202.
- Glyoxylate + L-Glutamate <=> 2-Oxoglutarate + Glycine. Glycine + 2-Oxoglutarate <=> Glyoxylate + L-Glutamate (R00372, EC 2.6.1.-). Catalysed by 2-aminoadipate transaminase: Corgl_1498.
- Glyoxylate <=> Glycine. L-Alanine + Glyoxylate <=> Pyruvate + Glycine (R00369, EC 2.6.1.-). Catalysed by 2-aminoadipate transaminase: Corgl_1498.
- Uridine <=> alpha-D-Ribose 1-phosphate. Uridine + Orthophosphate <=> Uracil + alpha-D-Ribose 1-phosphate (R01876, EC 2.4.2.2, 2.4.2.3). Catalysed by pyrimidine-nucleoside phosphorylase: Corgl_0515; uridine phosphorylase: Corgl_1025.
- Guanosine <=> alpha-D-Ribose 1-phosphate. Guanosine + Orthophosphate <=> Guanine + alpha-D-Ribose 1-phosphate (R02147, EC 2.4.2.1). Catalysed by purine-nucleoside phosphorylase: Corgl_0521; purine-nucleoside/S-methyl-5'-thioadenosine phosphorylase / adenosine deaminase: Corgl_0767.
- D-Ribulose 1-phosphate <=> Glycerone phosphate. D-Ribulose 1-phosphate <=> Glycerone phosphate + Glycolaldehyde (R12696, EC 4.1.2.17). Catalysed by L-fuculose-phosphate aldolase: Corgl_0536, Corgl_1273.
- Riboflavin <=> FMN. ATP + Riboflavin <=> ADP + FMN (R00549, EC 2.7.1.26). Catalysed by riboflavin kinase / FMN adenylyltransferase: FMN (Corgl_1039).
- FMN <=> FAD. ATP + FMN <=> Diphosphate + FAD (R00161, EC 2.7.7.2). Catalysed by riboflavin kinase / FMN adenylyltransferase: FMN.
- 4-Hydroxy-3-polyprenylbenzoate <=> 2-Polyprenylphenol. 2-Polyprenylphenol + CO2 <=> 4-Hydroxy-3-polyprenylbenzoate (R04985, EC 4.1.1.98). Catalysed by flavin prenyltransferase: Corgl_0124.
- L-Aspartate 4-semialdehyde <=> (2S,4S)-4-Hydroxy-2,3,4,5-tetrahydrodipicolinate. L-Aspartate 4-semialdehyde + Pyruvate <=> (2S,4S)-4-Hydroxy-2,3,4,5-tetrahydrodipicolinate + H2O (R10147, EC 4.3.3.7). Catalysed by 4-hydroxy-tetrahydrodipicolinate synthase: Corgl_0327, Corgl_1546.
- meso-2,6-Diaminoheptanedioate <=> L-Lysine. meso-2,6-Diaminoheptanedioate <=> L-Lysine + CO2 (R00451, EC 4.1.1.20). Catalysed by diaminopimelate decarboxylase: Corgl_0446.
- Xylitol <=> D-Xylulose. Xylitol + NAD+ <=> D-Xylulose + NADH + H+ (R01896, EC 1.1.1.14). Catalysed by L-iditol 2-dehydrogenase: Corgl_0417, Corgl_0956, Corgl_1229, Corgl_1494.
- D-Xylulose <=> D-Xylulose 5-phosphate. ATP + D-Xylulose <=> ADP + D-Xylulose 5-phosphate (R01639, EC 2.7.1.17). Catalysed by xylulokinase: Corgl_0712, Corgl_0795, Corgl_1720.
- N-Succinyl-2-L-amino-6-oxoheptanedioate <=> N-Succinyl-LL-2,6-diaminoheptanedioate. N-Succinyl-LL-2,6-diaminoheptanedioate + 2-Oxoglutarate <=> N-Succinyl-2-L-amino-6-oxoheptanedioate + L-Glutamate (R04475, EC 2.6.1.17). Catalysed by acetylornithine/N-succinyldiaminopimelate aminotransferase: Corgl_1409.
- N-Succinyl-LL-2,6-diaminoheptanedioate <=> LL-2,6-Diaminoheptanedioate. N-Succinyl-LL-2,6-diaminoheptanedioate + H2O <=> Succinate + LL-2,6-Diaminoheptanedioate (R02734, EC 3.5.1.18). Catalysed by succinyl-diaminopimelate desuccinylase: Corgl_1201.
- O-Succinyl-L-homoserine <=> L-Cystathionine. O-Succinyl-L-homoserine + L-Cysteine <=> L-Cystathionine + Succinate (R03260, EC 2.5.1.48). Catalysed by cystathionine gamma-synthase: Corgl_0816.
- (3S)-3-Hydroxyadipyl-CoA <=> 3-Oxoadipyl-CoA. (3S)-3-Hydroxyadipyl-CoA + NAD+ <=> 3-Oxoadipyl-CoA + NADH + H+ (R06941, EC 1.1.1.157). Catalysed by 3-hydroxybutyryl-CoA dehydrogenase: Corgl_0593.
- Nicotinate D-ribonucleotide <=> Deamino-NAD+. ATP + Nicotinate D-ribonucleotide <=> Diphosphate + Deamino-NAD+ (R03005, EC 2.7.7.18). Catalysed by nicotinate-nucleotide adenylyltransferase: Corgl_0864.
- Deamino-NAD+ <=> NAD+. ATP + Deamino-NAD+ + L-Glutamine + H2O <=> AMP + Diphosphate + NAD+ + L-Glutamate (R00257, EC 6.3.5.1). Catalysed by NAD+ synthase (glutamine-hydrolysing): Corgl_0718, Corgl_1163.
- L-Leucine <=> 4-Methyl-2-oxopentanoate. L-Leucine + 2-Oxoglutarate <=> 4-Methyl-2-oxopentanoate + L-Glutamate (R01090, EC 2.6.1.42). Catalysed by branched-chain amino acid aminotransferase: Corgl_0086.
- 2-Dehydro-3-deoxy-D-arabino-heptonate 7-phosphate <=> 3-Dehydroquinate. 2-Dehydro-3-deoxy-D-arabino-heptonate 7-phosphate <=> 3-Dehydroquinate + Orthophosphate (R03083, EC 4.2.3.4). Catalysed by 3-dehydroquinate synthase: Corgl_0997.
- Shikimate <=> Shikimate 3-phosphate. ATP + Shikimate <=> ADP + Shikimate 3-phosphate (R02412, EC 2.7.1.71). Catalysed by shikimate kinase: Corgl_0998.
- Adenosine <=> Inosine. Adenosine + H2O <=> Inosine + Ammonia (R01560, EC 3.5.4.4). Catalysed by purine-nucleoside/S-methyl-5'-thioadenosine phosphorylase / adenosine deaminase: Corgl_0767.
- Inosine <=> Hypoxanthine. Inosine + Orthophosphate <=> Hypoxanthine + alpha-D-Ribose 1-phosphate (R01863, EC 2.4.2.1). Catalysed by purine-nucleoside phosphorylase: Corgl_0521; purine-nucleoside/S-methyl-5'-thioadenosine phosphorylase / adenosine deaminase: Corgl_0767.
- Thiamin monophosphate <=> Thiamine. Thiamin monophosphate + H2O <=> Thiamine + Orthophosphate (R02135, EC 3.1.3.100). Catalysed by ribosome biogenesis GTPase / thiamine phosphate phosphatase: Corgl_0336.
- Thiamine <=> Thiamin diphosphate. ATP + Thiamine <=> AMP + Thiamin diphosphate (R00619, EC 2.7.6.2). Catalysed by thiamine pyrophosphokinase: Corgl_1068.
- Dethiobiotin <=> Biotin. Dethiobiotin + Sulfur donor + 2 S-Adenosyl-L-methionine + 2 e- + 2 H+ <=> Biotin + 2 L-Methionine + 2 5'-Deoxyadenosine (R01078, EC 2.8.1.6). Catalysed by biotin synthase: Corgl_0943.
- (S)-Allantoin <=> Allantoate. (S)-Allantoin + H2O <=> Allantoate (R02425, EC 3.5.2.5). Catalysed by allantoinase: Corgl_1637.
- S-Adenosyl-L-homocysteine <=> S-Ribosyl-L-homocysteine. S-Adenosyl-L-homocysteine + H2O <=> S-Ribosyl-L-homocysteine + Adenine (R00194, EC 3.2.2.9). Catalysed by adenosylhomocysteine nucleosidase: Corgl_1555.

This pathway is Metabolic pathways - Coriobacterium glomerans.
KEGG pathway cgo01100
